# Cardiolipin Biosynthesis CL(i-13:0/a-25:0/i-19:0/a-13:0) (SMP0056795, PW057714)

Organism: Homo sapiens
Category: Disease

## Summary
Cardiolipin (CL) is an important component of the inner mitochondrial membrane where it constitutes about 20% of the total lipid composition. It is essential for the optimal function of numerous enzymes that are involved in mitochondrial energy metabolism. (Wikipedia) Cardiolipin biosynthesis occurs mainly in the mitochondria, but there also exists an alternative synthesis route for CDP-diacylglycerol that takes place in the endoplasmic reticulum. This second route may supplement this pathway. All membrane-localized enzymes are coloured dark green in the image. First, dihydroxyacetone phosphate (or glycerone phosphate) from glycolysis is used by the cytosolic enzyme glycerol-3-phosphate dehydrogenase [NAD(+)] to synthesize sn-glycerol 3-phosphate. Second, the mitochondrial outer membrane enzyme glycerol-3-phosphate acyltransferase esterifies an acyl-group to the sn-1 position of sn-glycerol 3-phosphate to form 1-acyl-sn-glycerol 3-phosphate (lysophosphatidic acid or LPA). Third, the enzyme 1-acyl-sn-glycerol-3-phosphate acyltransferase converts LPA into phosphatidic acid (PA or 1,2-diacyl-sn-glycerol 3-phosphate) by esterifying an acyl-group to the sn-2 position of the glycerol backbone. PA is then transferred to the inner mitochondrial membrane to continue cardiolipin synthesis. Fourth, magnesium-dependent phosphatidate cytidylyltransferase catalyzes the conversion of PA into CDP-diacylglycerol. Fifth, CDP-diacylglycerol--glycerol-3-phosphate 3-phosphatidyltransferase synthesizes phosphatidylglycerophosphate (PGP). Sixth, phosphatidylglycerophosphatase and protein-tyrosine phosphatase dephosphorylates PGP to form phosphatidylglycerol (PG). Last, cardiolipin synthase catalyzes the synthesis of cardiolipin by transferring a phosphatidyl group from a second CDP-diacylglycerol to PG. It requires a divalent metal cation cofactor. Newly synthesized cardiolipins undergo remodeling, a process carried out by the enzyme tafazzin. A mutated tafazzin gene disrupts this post-synthetic remodeling and causes Barth syndrome (BTHS), an X-linked human disease (PMID: 16973164). BTHS patients seem to lack acyl specificity and consequently, many potential cardiolipin species can exist (PMID: 16226238).

## Proteins
Phosphatidate cytidylyltransferase 2 (CDS2, O95674); Cardiolipin synthase (CRLS1, Q9UJA2); CDP-diacylglycerol--glycerol-3-phosphate 3-phosphatidyltransferase, mitochondrial (PGS1, Q32NB8); Glycerol-3-phosphate acyltransferase 1, mitochondrial (GPAM, Q9HCL2); Glycerol-3-phosphate dehydrogenase [NAD(+)], cytoplasmic (GPD1, P21695); Phosphatidylglycerophosphatase and protein-tyrosine phosphatase 1 (PTPMT1, Q8WUK0); 1-acyl-sn-glycerol-3-phosphate acyltransferase epsilon (AGPAT5, Q9NUQ2)

## Metabolites
Anteisopentacosanoyl-CoA; CDP-DG(i-13:0/a-25:0); CDP-DG(i-19:0/a-13:0); CL(i-13:0/a-25:0/i-19:0/a-13:0); Coenzyme A; Cytidine monophosphate; Cytidine triphosphate; Dihydroxyacetone phosphate; Glycerol 3-phosphate; Hydrogen Ion; Isotridecanoyl-CoA; LPA(i-13:0/0:0); NAD; NADH; PA(i-13:0/a-25:0); PG(i-13:0/a-25:0); PGP(i-13:0/a-25:0); Phosphate; Pyrophosphate; Water

## Reactions and transport
1. NADH + Dihydroxyacetone phosphate + Hydrogen Ion => NAD + Glycerol 3-phosphate; enzyme: Glycerol-3-phosphate dehydrogenase [NAD(+)], cytoplasmic (GPD1)
2. Isotridecanoyl-CoA + Glycerol 3-phosphate => Coenzyme A + LPA(i-13:0/0:0); enzyme: Glycerol-3-phosphate acyltransferase 1, mitochondrial (GPAM)
3. LPA(i-13:0/0:0) + Anteisopentacosanoyl-CoA => Coenzyme A + PA(i-13:0/a-25:0); enzyme: 1-acyl-sn-glycerol-3-phosphate acyltransferase epsilon (AGPAT5)
4. Cytidine triphosphate + PA(i-13:0/a-25:0) => CDP-DG(i-13:0/a-25:0) + Pyrophosphate; enzyme: Phosphatidate cytidylyltransferase 2 (CDS2); EC 2.7.7.41
5. CDP-DG(i-13:0/a-25:0) + Glycerol 3-phosphate => Cytidine monophosphate + PGP(i-13:0/a-25:0); enzyme: CDP-diacylglycerol--glycerol-3-phosphate 3-phosphatidyltransferase, mitochondrial (PGS1); EC 2.7.8.5
6. Water + PGP(i-13:0/a-25:0) => PG(i-13:0/a-25:0) + Phosphate; enzyme: Phosphatidylglycerophosphatase and protein-tyrosine phosphatase 1 (PTPMT1)
7. CDP-DG(i-19:0/a-13:0) + PG(i-13:0/a-25:0) => Cytidine monophosphate + CL(i-13:0/a-25:0/i-19:0/a-13:0); enzyme: Cardiolipin synthase (CRLS1)

## Linked pathways
Glycolysis via Dihydroxyacetone phosphate

## References
PMID 16678169, PMID 21173190, PMID 22409430, PMID 18238778, PMID 16460752, PMID 24549054, PMID 7772607, PMID 14702039, PMID 17974005